pentachlorophenol degradation in an organism or community that the file does not name
Subsystem of CAG-269_sp904419495 (ParkinsonLab/Chicken_microbiome), a genome-scale metabolic model of an organism or community that the file does not name. It holds 3 reactions and 1 gene.

- H+ + NADH + Maleylacetate -> NAD + 3-Oxoadipate in the cytosol. 3-oxoadipate:NAD+ oxidoreductase (EC 1.3.1.32), encoded by k141_285_1453_29. KEGG R02988; MetaNetX MNXR107871.
- H+ + NADPH + Maleylacetate -> NADP + 3-Oxoadipate in the cytosol. 3-oxoadipate:NADP+ oxidoreductase (EC 1.3.1.32), encoded by k141_285_1453_29. KEGG R02989; MetaNetX MNXR107872.
- H+ + NADH + 5-Methylmaleylacetate -> NAD + 2-Methyl-3-oxoadipate in the cytosol. maleylacetate reductase (EC 1.3.1.32), encoded by k141_285_1453_29.